Pathway: Biosynthesis of various plant secondary metabolites - Yersinia ruckeri Big Creek 74 (serotype O2)
KEGG pathway yrb00999
Organism: Yersinia ruckeri Big Creek 74 (serotype O2) (Prokaryotes > Bacteria > Enterobacteria > Yersinia)
Projected from a reference pathway through KEGG orthologs, so not all of it need apply to this organism.
Class: Metabolism > Biosynthesis of other secondary metabolites

[Reactions]
  L-Methionine => S-Adenosyl-L-methionine. Orthophosphate + Diphosphate + S-Adenosyl-L-methionine <=> ATP + L-Methionine + H2O (R00177, EC 2.5.1.6). Catalysed by S-adenosylmethionine synthetase: UGYR_07200.
  3-Dehydroshikimate => 3,5-Dehydroshikimate. 3-Dehydroshikimate + NADP+ <=> 3,5-Dehydroshikimate + NADPH + H+ (R12885, EC 1.1.1.25). Catalysed by shikimate dehydrogenase: UGYR_11510.
